Cysteine Metabolism in an organism or community that the file does not name
Subsystem of EcuniculiEC2 (maureencarey/paradigm), a genome-scale metabolic model of an organism or community that the file does not name. It holds 7 reactions and 7 genes.
The model file names no subsystems; reactions are grouped by the subsystem or pathway that their identifiers have in BiGG, VMH, KEGG or MetaCyc, so a group may be only a fragment of its pathway.

1. Alanyl aminopeptidase (cys-gly), EC 3.4.13.18, 3.4.11.23, 3.4.13.-, 3.4.11.1, 3.4.11.2
   Cys Gly + H2O → L-Cysteine + Glycine  (cytosol)
   Genes: AEWQ_080020-t26_1-p1 or AEWQ_101720-t26_1-p1 or AEWQ_111770-t26_1-p1

2. Cysteine Desulfhydrase, EC 4.4.1.28, 4.4.1.1, 4.4.1.8
   L-Cysteine + H2O → Hydrogen sulfide + Ammonium + Pyruvate  (cytosol)

3. Sulfate adenyltransferase, EC 2.7.7.4
   ATP + GTP + H2O + Sulfate → Adenosine 5'-phosphosulfate + GDP + Phosphate + Diphosphate  (cytosol)
   Genes: AEWQ_041050-t26_1-p1 or AEWQ_090080-t26_1-p1

4. Adenylyl-sulfate kinase, EC 2.7.1.25
   Adenosine 5'-phosphosulfate + ATP → ADP + H+ + 3'-Phosphoadenylyl sulfate  (cytosol)
   Genes: AEWQ_041050-t26_1-p1

5. Phosphoadenylyl-sulfate reductase (glutaredoxin), EC 1.8.4.8
   Glutaredoxin (reduced) + 3'-Phosphoadenylyl sulfate → Glutaredoxin (oxidized) + 2 H+ + Adenosine 3',5'-bisphosphate + Sulfite  (cytosol)
   Genes: AEWQ_051390-t26_1-p1

6. 3',5'-bisphosphate nucleotidase, EC 3.1.3.97, 3.1.3.7
   H2O + Adenosine 3',5'-bisphosphate → AMP + Phosphate  (cytosol)

7. Sulfite reductase (NADPH2), EC 1.8.1.2
   5 H+ + 3 NADPH + Sulfite → 3 H2O + Hydrogen sulfide + 3 NADP+  (cytosol)
   Genes: AEWQ_050170-t26_1-p1

Genes: AEWQ_080020-t26_1-p1, AEWQ_101720-t26_1-p1, AEWQ_111770-t26_1-p1, AEWQ_041050-t26_1-p1, AEWQ_090080-t26_1-p1, AEWQ_051390-t26_1-p1, AEWQ_050170-t26_1-p1